A KEGG organism pathway
Organism: Brucella melitensis M5-90 (Prokaryotes > Bacteria > Alphaproteobacteria > Brucella)
Genes are placed on KEGG's reference pathway by orthology. The organism may not use every step.

## Reaction sequence 1 (genes listed for only part of it)
1. Uroporphyrinogen III => Precorrin 2. 2 S-Adenosyl-L-methionine + Uroporphyrinogen III <=> 2 S-Adenosyl-L-homocysteine + Precorrin 2 (R03194, EC 2.1.1.107). Catalysed by uroporphyrin-III C-methyltransferase / precorrin-2 dehydrogenase / sirohydrochlorin ferrochelatase: BM590_A0188; uroporphyrin-III C-methyltransferase: BM590_A1301.
2. Precorrin 2 => Sirohydrochlorin. Precorrin 2 + NAD+ <=> Sirohydrochlorin + NADH + H+ (R03947, EC 1.3.1.76). Catalysed by uroporphyrin-III C-methyltransferase / precorrin-2 dehydrogenase / sirohydrochlorin ferrochelatase: BM590_A0188.
3. Sirohydrochlorin => Cobalt-sirohydrochlorin. Reaction R05807. No gene is listed for this step.
4. Cobalt-sirohydrochlorin => Cobalt-factor III. Cobalt-sirohydrochlorin + S-Adenosyl-L-methionine <=> Cobalt-factor III + S-Adenosyl-L-homocysteine (R05808, EC 2.1.1.151). Catalysed by precorrin-2/cobalt-factor-2 C20-methyltransferase: BM590_A1290.
5. Cobalt-factor III => Cobalt-precorrin 4. S-Adenosyl-L-methionine + Cobalt-factor III + Reduced acceptor <=> S-Adenosyl-L-homocysteine + Cobalt-precorrin 4 + Acceptor (R11580, EC 2.1.1.272). Catalysed by precorrin-3B C17-methyltransferase / cobalt-factor III methyltransferase: BM590_A1305; cobalt-precorrin 5A hydrolase / cobalt-factor III methyltransferase / precorrin-3B C17-methyltransferase: BM590_A1291.
6. Cobalt-precorrin 4 => Cobalt-precorrin 5A. Cobalt-precorrin 4 + S-Adenosyl-L-methionine <=> Cobalt-precorrin 5A + S-Adenosyl-L-homocysteine (R05810, EC 2.1.1.271). Catalysed by precorrin-4/cobalt-precorrin-4 C11-methyltransferase: BM590_A1304.
7. Cobalt-precorrin 5A => Cobalt-precorrin 5B. Cobalt-precorrin 5A + H2O <=> Cobalt-precorrin 5B + Acetaldehyde (R07772, EC 3.7.1.12). Catalysed by cobalt-precorrin 5A hydrolase / cobalt-factor III methyltransferase / precorrin-3B C17-methyltransferase: BM590_A1291.
8. Cobalt-precorrin 5B => Cobalt-precorrin 6. Cobalt-precorrin 5B + S-Adenosyl-L-methionine <=> Cobalt-precorrin 6 + S-Adenosyl-L-homocysteine (R07773, EC 2.1.1.195). Catalysed by cobalt-precorrin-5B (C1)-methyltransferase: BM590_A1302.
9. Cobalt-precorrin 6 => Cobalt-dihydro-precorrin 6. Cobalt-precorrin 6 + NADH + H+ <=> Cobalt-dihydro-precorrin 6 + NAD+ (R05812, EC 1.3.1.106). Catalysed by precorrin-6A/cobalt-precorrin-6A reductase: BM590_A1303.
10. Cobalt-dihydro-precorrin 6 => Cobalt-precorrin 7. Cobalt-dihydro-precorrin 6 + S-Adenosyl-L-methionine <=> Cobalt-precorrin 7 + S-Adenosyl-L-homocysteine + CO2 (R07774, EC 2.1.1.196). Catalysed by precorrin-6B C5,15-methyltransferase / cobalt-precorrin-6B C5,C15-methyltransferase: BM590_A1287.
11. Cobalt-precorrin 7 => Cobalt-precorrin 8. Cobalt-precorrin 7 + S-Adenosyl-L-methionine <=> Cobalt-precorrin 8 + S-Adenosyl-L-homocysteine (R07775, EC 2.1.1.289). Catalysed by precorrin-6B C5,15-methyltransferase / cobalt-precorrin-6B C5,C15-methyltransferase: BM590_A1287.
12. Cobalt-precorrin 8 <=> Cobyrinate (R05814, EC 5.4.99.60). Catalysed by precorrin-8X/cobalt-precorrin-8 methylmutase: BM590_A1289.
13. Cobyrinate => Cob(II)yrinate a,c diamide. Cobyrinate + 2 L-Glutamine + 2 ATP + 2 H2O <=> Cob(II)yrinate a,c diamide + 2 L-Glutamate + 2 ADP + 2 Orthophosphate (R05815, EC 6.3.5.11). Catalysed by cobyrinic acid a,c-diamide synthase: BM590_A1300.

## Reaction sequence 2 (genes listed for only part of it)
1. L-Glutamate => L-Glutamyl-tRNA(Glu). tRNA(Glu) + L-Glutamate + ATP <=> L-Glutamyl-tRNA(Glu) + Diphosphate + AMP (R05578, EC 6.1.1.17). Catalysed by glutamyl-tRNA synthetase: BM590_A1017, BM590_A1147.
2. L-Glutamyl-tRNA(Glu) => (S)-4-Amino-5-oxopentanoate. Reaction R04109. No gene is listed for this step.
3. (S)-4-Amino-5-oxopentanoate => 5-Aminolevulinate. 5-Aminolevulinate <=> (S)-4-Amino-5-oxopentanoate (R02272, EC 5.4.3.8). Catalysed by glutamate-1-semialdehyde 2,1-aminomutase: BM590_B0407, BM590_B1054.
4. 5-Aminolevulinate => Porphobilinogen. 2 5-Aminolevulinate <=> Porphobilinogen + 2 H2O (R00036, EC 4.2.1.24). Catalysed by porphobilinogen synthase: BM590_A0768.
5. Porphobilinogen => Hydroxymethylbilane. 4 Porphobilinogen + H2O <=> Hydroxymethylbilane + 4 Ammonia (R00084, EC 2.5.1.61). Catalysed by hydroxymethylbilane synthase: BM590_A1872.
6. Hydroxymethylbilane => Uroporphyrinogen III. Hydroxymethylbilane <=> Uroporphyrinogen III + H2O (R03165, EC 4.2.1.75). Catalysed by uroporphyrinogen-III synthase: BM590_A1871.
7. Uroporphyrinogen III => Coproporphyrinogen III. Uroporphyrinogen III <=> Coproporphyrinogen III + 4 CO2 (R03197, EC 4.1.1.37). Catalysed by uroporphyrinogen decarboxylase: BM590_A2050.
8. Coproporphyrinogen III => Protoporphyrinogen IX. Coproporphyrinogen III + Oxygen <=> Protoporphyrinogen IX + 2 CO2 + 2 H2O (R03220, EC 1.3.3.3). Catalysed by coproporphyrinogen III oxidase: BM590_A1544. Alternatively: Coproporphyrinogen III + 2 S-Adenosyl-L-methionine <=> Protoporphyrinogen IX + 2 CO2 + 2 L-Methionine + 2 5'-Deoxyadenosine (R06895, EC 1.3.98.3). Catalysed by oxygen-independent coproporphyrinogen III oxidase: BM590_A0673, BM590_B1182.
9. Protoporphyrinogen IX => Protoporphyrin. Protoporphyrinogen IX + 3 Acceptor <=> Protoporphyrin + 3 Reduced acceptor (R12605, EC 1.3.99.-). Catalysed by protoporphyrinogen IX oxidase: BM590_A2049.
10. Protoporphyrin => Heme. Protoporphyrin + Fe2+ <=> Heme + 2 H+ (R00310, EC 4.98.1.1). Catalysed by protoporphyrin/coproporphyrin ferrochelatase: hemH (BM590_B0078).

## Reaction sequence 3 (genes listed for only part of it)
1. Uroporphyrinogen III => Precorrin 2. Reaction R03194 (BM590_A0188, BM590_A1301), as in step 1 of reaction sequence 1.
2. Precorrin 2 => Precorrin 3A. S-Adenosyl-L-methionine + Precorrin 2 <=> S-Adenosyl-L-homocysteine + Precorrin 3A + H+ (R03948, EC 2.1.1.130). Catalysed by precorrin-2/cobalt-factor-2 C20-methyltransferase: BM590_A1290.
3. Precorrin 3A => Precorrin 3B. Precorrin 3A + Oxygen + NADH + H+ <=> Precorrin 3B + NAD+ + H2O (R05217, EC 1.14.13.83). Catalysed by precorrin-3B synthase: BM590_A1288.
4. Precorrin 3B => Precorrin 4. S-Adenosyl-L-methionine + Precorrin 3B <=> S-Adenosyl-L-homocysteine + Precorrin 4 (R05180, EC 2.1.1.131). Catalysed by precorrin-3B C17-methyltransferase / cobalt-factor III methyltransferase: BM590_A1305; cobalt-precorrin 5A hydrolase / cobalt-factor III methyltransferase / precorrin-3B C17-methyltransferase: BM590_A1291.
5. Precorrin 4 => Precorrin 5. S-Adenosyl-L-methionine + Precorrin 4 <=> S-Adenosyl-L-homocysteine + Precorrin 5 (R05181, EC 2.1.1.133). Catalysed by precorrin-4/cobalt-precorrin-4 C11-methyltransferase: BM590_A1304.
6. Precorrin 5 => Precorrin 6X. Reaction R05219. No gene is listed for this step.
7. Precorrin 6X => Precorrin 6Y. Precorrin 6Y + NADP+ <=> Precorrin 6X + NADPH + H+ (R05150, EC 1.3.1.54). Catalysed by precorrin-6A/cobalt-precorrin-6A reductase: BM590_A1303.
8. Precorrin 6Y => Precorrin 8X. 2 S-Adenosyl-L-methionine + Precorrin 6Y <=> 2 S-Adenosyl-L-homocysteine + Precorrin 8X + CO2 (R05149, EC 2.1.1.132). Catalysed by precorrin-6B C5,15-methyltransferase / cobalt-precorrin-6B C5,C15-methyltransferase: BM590_A1287.
9. Precorrin 8X <=> Hydrogenobyrinate (R05177, EC 5.4.99.61). Catalysed by precorrin-8X/cobalt-precorrin-8 methylmutase: BM590_A1289.
10. Hydrogenobyrinate => Hydrogenobyrinate a,c diamide. Hydrogenobyrinate + 2 L-Glutamine + 2 ATP + 2 H2O <=> Hydrogenobyrinate a,c diamide + 2 Orthophosphate + 2 L-Glutamate + 2 ADP (R05224, EC 6.3.5.9). Catalysed by cobyrinic acid a,c-diamide synthase: BM590_A1300.
11. Hydrogenobyrinate a,c diamide => Cob(II)yrinate a,c diamide. Hydrogenobyrinate a,c diamide + Cobalt ion + ATP + H2O <=> Cob(II)yrinate a,c diamide + Orthophosphate + ADP + H+ (R05227, EC 6.6.1.2). Catalysed by cobaltochelatase CobN: BM590_A1310; cobaltochelatase CobS: BM590_A2007; cobaltochelatase CobT: BM590_A2006.

## Reaction sequence 4 (genes listed for only part of it)
1. Cob(II)yrinate a,c diamide => Adenosyl cobyrinate a,c diamide. 2 ATP + 2 Cob(II)yrinate a,c diamide + [Reduced NADPH---hemoprotein reductase] <=> 2 Triphosphate + 2 Adenosyl cobyrinate a,c diamide + [Oxidized NADPH---hemoprotein reductase] (R12184, EC 2.5.1.17). Catalysed by cob(I)alamin adenosyltransferase: BM590_A1962; cob(I)alamin adenosyltransferase: BM590_A1309.
2. Adenosyl cobyrinate a,c diamide => Adenosyl cobyrinate hexaamide. Adenosyl cobyrinate a,c diamide + 4 L-Glutamine + 4 ATP + 4 H2O <=> Adenosyl cobyrinate hexaamide + 4 L-Glutamate + 4 Orthophosphate + 4 ADP (R05225, EC 6.3.5.10). Catalysed by adenosylcobyric acid synthase: BM590_A1315.
3. Adenosyl cobyrinate hexaamide => Adenosyl cobinamide. ATP + Adenosyl cobyrinate hexaamide + (R)-1-Aminopropan-2-ol <=> ADP + Orthophosphate + Adenosyl cobinamide (R07302, EC 6.3.1.10). Catalysed by cobalamin biosynthesis protein CobC: BM590_A1299; adenosylcobinamide-phosphate synthase: BM590_A1298.
4. Adenosyl cobinamide => Adenosyl cobinamide phosphate. Adenosyl cobinamide + ATP <=> Adenosyl cobinamide phosphate + ADP (R05221, EC 2.7.1.156). Catalysed by adenosylcobinamide kinase / adenosylcobinamide-phosphate guanylyltransferase: BM590_A1312. Alternatively: Adenosyl cobinamide + GTP <=> Adenosyl cobinamide phosphate + GDP (R06558, EC 2.7.1.156). Catalysed by adenosylcobinamide kinase / adenosylcobinamide-phosphate guanylyltransferase: BM590_A1312.
- Alternative to steps 3-4: Adenosyl cobyrinate hexaamide => Adenosyl cobinamide phosphate. Adenosyl cobyrinate hexaamide + D-1-Aminopropan-2-ol O-phosphate + ATP <=> Adenosyl cobinamide phosphate + ADP + Orthophosphate (R06529, EC 6.3.1.10). Catalysed by cobalamin biosynthesis protein CobC: BM590_A1299; adenosylcobinamide-phosphate synthase: BM590_A1298.
5. Adenosyl cobinamide phosphate => Adenosine-GDP-cobinamide. Adenosyl cobinamide phosphate + GTP <=> Adenosine-GDP-cobinamide + Diphosphate (R05222, EC 2.7.7.62). Catalysed by adenosylcobinamide kinase / adenosylcobinamide-phosphate guanylyltransferase: BM590_A1312.
6. New starting compound: Dimethylbenzimidazole => N1-(5-Phospho-alpha-D-ribosyl)-5,6-dimethylbenzimidazole. Nicotinate D-ribonucleotide + Dimethylbenzimidazole <=> Nicotinate + N1-(5-Phospho-alpha-D-ribosyl)-5,6-dimethylbenzimidazole + H+ (R04148, EC 2.4.2.21). Catalysed by nicotinate-nucleotide--dimethylbenzimidazole phosphoribosyltransferase: BM590_A0874.
7. N1-(5-Phospho-alpha-D-ribosyl)-5,6-dimethylbenzimidazole => alpha-Ribazole. Reaction R04594. No gene is listed for this step.
8. Adenosine-GDP-cobinamide + alpha-Ribazole => Cobamide coenzyme. Cobamide coenzyme + GMP <=> Adenosine-GDP-cobinamide + alpha-Ribazole (R05223, EC 2.7.8.26). Catalysed by adenosylcobinamide-GDP ribazoletransferase: BM590_A0873.

## Further reactions
- Coproporphyrin III => Fe-coproporphyrin III. Fe-coproporphyrin III + 2 H+ <=> Coproporphyrin III + Fe2+ (R11329, EC 4.99.1.9). Catalysed by protoporphyrin/coproporphyrin ferrochelatase: hemH.
- Glycine => 5-Aminolevulinate. Succinyl-CoA + Glycine <=> 5-Aminolevulinate + CoA + CO2 (R00830, EC 2.3.1.37). Catalysed by 5-aminolevulinate synthase: BM590_A0347.
- Sirohydrochlorin => Siroheme. Siroheme + 2 H+ <=> Fe2+ + Sirohydrochlorin (R02864, EC 4.99.1.4). Catalysed by uroporphyrin-III C-methyltransferase / precorrin-2 dehydrogenase / sirohydrochlorin ferrochelatase: BM590_A0188.
- Cob(II)yrinate a,c diamide => Cob(I)yrinate a,c diamide. 2 Cob(II)yrinate a,c diamide + Reduced FMN <=> 2 Cob(I)yrinate a,c diamide + FMN + 2 H+ (R05218, EC 1.16.8.-). Catalysed by cob(II)yrinic acid a,c-diamide reductase: BM590_A1296.
- Cob(I)yrinate a,c diamide => Adenosyl cobyrinate a,c diamide. Cob(I)yrinate a,c diamide + ATP <=> Adenosyl cobyrinate a,c diamide + Triphosphate (R05220, EC 2.5.1.17). Catalysed by cob(I)alamin adenosyltransferase: BM590_A1962; cob(I)alamin adenosyltransferase: BM590_A1309.
- Uroporphyrinogen I => Coproporphyrinogen I. Uroporphyrinogen I <=> Coproporphyrinogen I + 4 CO2 (R04972, EC 4.1.1.37). Catalysed by uroporphyrinogen decarboxylase: BM590_A2050.
- Fe2+ => Fe3+. Oxygen + 4 Fe2+ + 4 H+ <=> 4 Fe3+ + 2 H2O (R00078, EC 1.16.3.1). Catalysed by bacterioferritin: BM590_B0534.
- Heme => Heme O. Heme + H2O + trans,trans-Farnesyl diphosphate <=> Heme O + Diphosphate (R07411, EC 2.5.1.141). Catalysed by heme o synthase: BM590_A0487.
- Heme O => Heme A. Heme O + H2O + 2 Acceptor <=> Heme A + 2 Reduced acceptor (R07412, EC 1.17.99.9). Catalysed by heme a synthase: BM590_A0796.
- Cob(I)alamin => Cobamide coenzyme. ATP + Cob(I)alamin <=> Triphosphate + Cobamide coenzyme (R01492, EC 2.5.1.17). Catalysed by cob(I)alamin adenosyltransferase: BM590_A1962; cob(I)alamin adenosyltransferase: BM590_A1309.
- Cobinamide => Adenosyl cobinamide. ATP + Cobinamide <=> Triphosphate + Adenosyl cobinamide (R07268, EC 2.5.1.17). Catalysed by cob(I)alamin adenosyltransferase: BM590_A1962; cob(I)alamin adenosyltransferase: BM590_A1309.

This pathway is Porphyrin metabolism - Brucella melitensis M5-90.
KEGG pathway bmg00860
Class: Metabolism > Metabolism of cofactors and vitamins
